One subsystem of Hyphomicrobium-nitrativorans (paromita98/RECONSTRUCTION-OF-GENOME-SCALE-METABOLIC-MODEL), a genome-scale metabolic model of Hyphomicrobium nitrativorans: 20 reactions and 20 genes.

1. L-Tyrosine:tRNA(Tyr) ligase (AMP-forming), EC 6.1.1.1
   ATP + L-Tyrosine + tRNA(Tyr) ⇌ H+ + AMP + PPi + L-Tyrosyl-tRNA(Tyr)  (cytosol)
   Genes: NC_022997_1_3164021_3162768

2. L-Alanine:tRNA(Ala) ligase (AMP-forming), EC 6.1.1.7
   ATP + L-Alanine + tRNA(Ala) ⇌ H+ + AMP + PPi + L-Alanyl-tRNA  (cytosol)
   Genes: NC_022997_1_2482416_2479702

3. L-Arginine:tRNA(Arg) ligase (AMP-forming), EC 6.1.1.19
   ATP + L-Arginine + tRNA(Arg) ⇌ H+ + AMP + PPi + L-Arginyl-tRNA  (cytosol)
   Genes: NC_022997_1_1982372_1984180

4. L-Asparagine:tRNA(Asn) ligase (AMP-forming), EC 6.1.1.22
   ATP + L-Asparagine + tRNA(Asn) ⇌ H+ + AMP + PPi + Asn-tRNA(Asn)  (cytosol)

5. L-Cysteine:tRNA(Cys) ligase (AMP-forming), EC 6.1.1.16
   ATP + L-Cysteine + tRNA(Cys) ⇌ H+ + AMP + PPi + L-Cysteinyl-tRNA(Cys)  (cytosol)
   Genes: NC_022997_1_1806904_1805486

6. L-Glutamine:tRNA(Gln) ligase (AMP-forming), EC 6.1.1.18
   ATP + L-Glutamine + tRNA(Gln) ⇌ H+ + AMP + PPi + Gln-tRNA(Gln)  (cytosol)

7. Glycine:tRNA(Gly) ligase (AMP-forming), EC 6.1.1.14
   ATP + Glycine + tRNA(Gly) → H+ + AMP + PPi + Glycyl-tRNA(Gly)  (cytosol)
   Genes: NC_022997_1_1363100_1363972 and NC_022997_1_1364529_1366790

8. L-Histidine:tRNA(His) ligase (AMP-forming), EC 6.1.1.21
   ATP + L-Histidine + tRNA(His) ⇌ H+ + AMP + PPi + L-Histidyl-tRNA(His)  (cytosol)
   Genes: NC_022997_1_228879_227368

9. L-Isoleucine:tRNA(Ile) ligase (AMP-forming), EC 6.1.1.5
   ATP + L-Isoleucine + tRNA(Ile) → H+ + AMP + PPi + L-Isoleucyl-tRNA(Ile)  (cytosol)
   Genes: NC_022997_1_1972786_1975467 or NC_022997_1_3354078_3357014

10. L-Leucine:tRNA(Leu) ligase (AMP-forming), EC 6.1.1.4
   ATP + L-Leucine + tRNA(Leu) ⇌ H+ + AMP + PPi + L-Leucyl-tRNA  (cytosol)
   Genes: NC_022997_1_455896_458526

11. L-Methionine:tRNAMet ligase (AMP-forming), EC 6.1.1.10
   ATP + L-Methionine + tRNA(Met) ⇌ H+ + AMP + PPi + L-Methionyl-tRNA  (cytosol)
   Genes: NC_022997_1_2372730_2371183

12. L-Phenylalanine:tRNA(Ala) ligase (AMP-forming), EC 6.1.1.20
   ATP + L-Phenylalanine + tRNA(Phe) ⇌ H+ + AMP + PPi + L-Phenylalanyl-tRNA(Phe)  (cytosol)
   Genes: NC_022997_1_721749_722804 and NC_022997_1_722820_725249

13. L-Proline:tRNA(Pro) ligase (AMP-forming), EC 6.1.1.15
   ATP + L-Proline + tRNA(Pro) ⇌ 2 H+ + AMP + PPi + L-Prolyl-tRNA(Pro)  (cytosol)
   Genes: NC_022997_1_3319409_3318120

14. L-Serine:tRNA(Ser) ligase (AMP-forming), EC 6.1.1.11
   ATP + L-Serine + tRNA(Ser) ⇌ 2 H+ + AMP + PPi + L-Seryl-tRNA(Ser)  (cytosol)
   Genes: NC_022997_1_1992852_1994111

15. L-Threonine:tRNA(Thr) ligase (AMP-forming), EC 6.1.1.3
   ATP + L-Threonine + tRNA(Thr) ⇌ 2 H+ + AMP + PPi + L-Threonyl-tRNA(Thr)  (cytosol)
   Genes: NC_022997_1_2560589_2558667

16. L-Tryptophan -tRNA(Trp) ligase (AMP-forming), EC 6.1.1.2
   ATP + L-Tryptophan + tRNA(Trp) → H+ + AMP + PPi + L-Tryptophanyl-tRNA(Trp)  (cytosol)
   Genes: NC_022997_1_1584130_1585182

17. L-Valine:tRNAVal ligase (AMP-forming), EC 6.1.1.9
   ATP + L-Valine + tRNA(Val) ⇌ H+ + AMP + PPi + L-Valyl-tRNA(Val)  (cytosol)
   Genes: NC_022997_1_1972786_1975467

18. L-Aspartate:tRNA(Asp) ligase (AMP-forming), EC 6.1.1.23
   ATP + L-Aspartate + tRNA(Asp) ⇌ H+ + AMP + PPi + L-Aspartyl-tRNA(Asp)  (cytosol)
   Genes: NC_022997_1_1387093_1388889

19. L-Glutamate:tRNA(Glu) ligase (AMP-forming), EC 6.1.1.17
   ATP + L-Glutamate + tRNA-Glu → H+ + AMP + PPi + L-Glutamyl-tRNA-Glu  (cytosol)
   Genes: NC_022997_1_1809901_1808555 or NC_022997_1_2334842_2336335

20. Lysyl-tRNA synthetase, EC 6.1.1.6
   ATP + L-Lysine + tRNA(Lys) ⇌ H+ + AMP + PPi + L-Lysine-tRNA (Lys)  (cytosol)

Genes: NC_022997_1_3164021_3162768, NC_022997_1_2482416_2479702, NC_022997_1_1982372_1984180, NC_022997_1_1806904_1805486, NC_022997_1_1363100_1363972, NC_022997_1_1364529_1366790, NC_022997_1_228879_227368, NC_022997_1_1972786_1975467, NC_022997_1_3354078_3357014, NC_022997_1_455896_458526, NC_022997_1_2372730_2371183, NC_022997_1_721749_722804, NC_022997_1_722820_725249, NC_022997_1_3319409_3318120, NC_022997_1_1992852_1994111, NC_022997_1_2560589_2558667, NC_022997_1_1584130_1585182, NC_022997_1_1387093_1388889, NC_022997_1_1809901_1808555, NC_022997_1_2334842_2336335

Subsystem: tRNA charging